Path2Models BMID000000142559: Pentose phosphate pathway
Organism: Clostridium acidurici (strain ATCC 7906 / DSM 604 / KCTC 5404 / 9a)
15 reactions and 13 genes.
The model assigns no subsystems; reactions are grouped by the KEGG pathway of their KEGG reaction, so a group may be only a fragment of its pathway. Arrows are two-way because the pipeline did not curate directions.

1. D-fructose-1,6-bisphosphate D-glyceraldehyde-3-phosphate-lyase (glycerone-phosphate-forming) (MNXR2184_i), EC 4.1.2.13
   D-fructofuranose 1,6-bisphosphate(4-) <=> D-glyceraldehyde 3-phosphate + glycerone phosphate  (intracellular)
   Genes: Curi_c01780

2. 2-deoxy-D-ribose-5-phosphate acetaldehyde-lyase (D-glyceraldehyde-3-phosphate-forming) (MNXR1794_i), EC 4.1.2.4
   D-glyceraldehyde 3-phosphate + acetaldehyde <=> 2-deoxy-D-ribofuranose 5-phosphate(2-)  (intracellular)
   Genes: Curi_c12560

3. Sedoheptulose-7-phosphate:D-glyceraldehyde-3-phosphate glycolaldehyde transferase (MNXR56324_i), EC 2.2.1.1
   sedoheptulose 7-phosphate(2-) + D-glyceraldehyde 3-phosphate <=> D-xylulose 5-phosphate(2-) + D-ribose 5-phosphate  (intracellular)
   Genes: Curi_c20740 or Curi_c20750

4. ATP:D-ribose-5-phosphate diphosphotransferase (MNXR55861_i), EC 2.7.6.1
   H(+) + AMP + 5-phosphoribosyl diphosphate <=> ATP + D-ribose 5-phosphate  (intracellular)
   Genes: Curi_c23850

5. D-ribose-5-phosphate aldose-ketose-isomerase (MNXR55894_i), EC 5.3.1.20, 5.3.1.6
   D-ribulose 5-phosphate(2-) <=> D-ribose 5-phosphate  (intracellular)
   Genes: Curi_c01920

6. D-Ribulose-5-phosphate 3-epimerase (MNXR4653_i), EC 5.1.3.1
   D-xylulose 5-phosphate(2-) <=> D-ribulose 5-phosphate(2-)  (intracellular)
   Genes: Curi_c16760

7. D-Fructose 6-phosphate:D-glyceraldehyde-3-phosphate glycolaldehyde transferase (MNXR35646_i), EC 2.2.1.1
   D-xylulose 5-phosphate(2-) + D-erythrose 4-phosphate(2-) <=> D-glyceraldehyde 3-phosphate + beta-D-fructofuranose 6-phosphate(2-)  (intracellular)
   Genes: Curi_c20740 or Curi_c20750

8. sedoheptulose-7-phosphate:D-glyceraldehyde-3-phosphate glyceronetransferase (MNXR35645_i), EC 2.2.1.2
   D-erythrose 4-phosphate(2-) + beta-D-fructofuranose 6-phosphate(2-) <=> sedoheptulose 7-phosphate(2-) + D-glyceraldehyde 3-phosphate  (intracellular)
   Genes: Curi_c01790

9. D-glyceraldehyde 3-phosphate:NADP+ oxidoreductase (MNXR6972_i), EC 1.2.1.9
   H2O + NADP(+) + D-glyceraldehyde 3-phosphate <=> 2 H(+) + 3-phospho-D-glycerate + NADPH  (intracellular)
   Genes: Curi_c25040

10. ATP:D-fructose-6-phosphate 1-phosphotransferase (MNXR39694_i), EC 2.7.1.11
   H(+) + D-fructofuranose 1,6-bisphosphate(4-) + ADP <=> ATP + beta-D-fructofuranose 6-phosphate(2-)  (intracellular)
   Genes: Curi_c20210 or Curi_c01800 or Curi_c27900

11. D-Fructose-1,6-bisphosphate 1-phosphohydrolase (MNXR39683_i), EC 3.1.3.11
   H2O + D-fructofuranose 1,6-bisphosphate(4-) <=> beta-D-fructofuranose 6-phosphate(2-) + phosphate  (intracellular)
   Genes: Curi_c01800 or Curi_c27900 or Curi_c20210

12. alpha-D-Glucose 6-phosphate ketol-isomerase (MNXR35757_i), EC 5.3.1.9
   beta-D-fructofuranose 6-phosphate(2-) <=> alpha-D-glucose 6-phosphate(2-)  (intracellular)
   Genes: Curi_c05940

13. alpha-D-Glucose 6-phosphate ketol-isomerase (MNXR6501_i), EC 5.1.3.15, 5.3.1.9
   alpha-D-glucose 6-phosphate(2-) <=> beta-D-glucose 6-phosphate(2-)  (intracellular)
   Genes: Curi_c05940

14. ADP:D-fructose-6-phosphate 1-phosphotransferase (MNXR39702_i), EC 2.7.1.146
   H(+) + AMP + D-fructofuranose 1,6-bisphosphate(4-) <=> ADP + beta-D-fructofuranose 6-phosphate(2-)  (intracellular)
   Genes: Curi_c01800 or Curi_c20210 or Curi_c27900

15. glyceraldehyde ferredoxin oxidoreductase (MNXR18225_i), EC 1.2.7.5
   H(+) + reduced ferredoxin + D-glycerate <=> oxidized ferredoxin + H2O + D-glyceraldehyde  (intracellular)
   Genes: Curi_c25040

Genes: Curi_c01780, Curi_c20210, Curi_c01800, Curi_c27900, Curi_c05940, Curi_c12560, Curi_c23850, Curi_c20740, Curi_c20750, Curi_c01920, Curi_c16760, Curi_c01790, Curi_c25040